Gut microbiome atlas model msp_1793: Ubiquinone and other terpenoid-quinone biosynthesis
Organism: Prevotella denticola (metagenomic species pangenome msp_1793)
16 reactions.
The model file names no subsystems; reactions are grouped by the subsystem or pathway that their identifiers have in BiGG, VMH, KEGG or MetaCyc, so a group may be only a fragment of its pathway.

1. L-Tyrosine:2-oxoglutarate aminotransferase, EC 2.6.1.1, 2.6.1.1, 2.6.1.9, 2.6.1.5, 2.6.1.57, 2.6.1.9
   2-Oxoglutarate + L-Tyrosine <-> L-Glutamate + p-hydroxyphenylpyruvate  (cytosol)

2. chorismate pyruvate-lyase (4-hydroxybenzoate-forming), EC 4.1.3.40
   Chorismate -> Pyruvate + 4-Hydroxybenzoate  (cytosol)

3. Hydroxybenzoate octaprenyltransferase, EC 2.5.1.-
   4-Hydroxybenzoate + Farnesylfarnesylgeraniol -> PPi + 3-Octaprenyl-4-hydroxybenzoate  (cytosol)

4. Octaprenyl-hydroxybenzoate decarboxylase, EC 4.1.1.-
   H+ + 3-Octaprenyl-4-hydroxybenzoate -> CO2 + 2-Octaprenylphenol  (cytosol)

5. Chorismate hydroxymutase, EC 5.4.4.2, 5.4.99.6
   Chorismate <-> Isochorismate  (cytosol)

6. 2-succinyl-5-enolpyruvyl-6-hydroxy-3-cyclohexene-1-carboxylate, EC 2.2.1.9
   2-Oxoglutarate + H+ + Isochorismate -> CO2 + 2-Succinyl-5-enolpyruvyl-6-hydroxy-3-cyclohexene-1-carboxylate  (cytosol)

7. 2-succinyl-6-hydroxy-2,4-cyclohexadiene-1-carboxylate synthase, EC 4.2.99.20
   2-Succinyl-5-enolpyruvyl-6-hydroxy-3-cyclohexene-1-carboxylate -> Pyruvate + SHCHC  (cytosol)

8. O-succinylbenzoate-CoA synthase, EC 4.2.1.-, 4.2.1.113
   SHCHC -> H2O + Succinylbenzoate  (cytosol)

9. O-Succinylbenzoate:CoA ligase (AMP-forming), EC 6.2.1.26
   ATP + CoA + H+ + Succinylbenzoate -> PPi + AMP + Succinylbenzoyl-CoA  (cytosol)

10. rxn05024, EC 4.1.3.36
   H+ + Succinylbenzoyl-CoA -> H2O + 1,4-Dihydroxy-2-naphthoyl-CoA  (cytosol)

11. rxn05023, EC 3.1.2.-
   H2O + 1,4-Dihydroxy-2-naphthoyl-CoA -> CoA + H+ + 1-4-Dihydroxy-2-naphthoate  (cytosol)

12. rxn04673, EC 2.5.1.-
   1-4-Dihydroxy-2-naphthoate + Phytyl diphosphate -> CO2 + PPi + H+ + Demethylphylloquinone  (cytosol)

13. rxn04674, EC 2.1.1.-
   S-Adenosyl-L-methionine + Demethylphylloquinone -> S-Adenosyl-homocysteine + H+ + Vitamin K1  (cytosol)

14. rxn03397, EC 2.1.1.-
   S-Adenosyl-L-methionine + 2-Octaprenyl-6-methoxy-1,4-benzoquinone -> S-Adenosyl-homocysteine + H+ + 2-Octaprenyl-3-methyl-6-methoxy-1,4-benzoquinone  (cytosol)

15. s-adenosylmethione:2-demethylmenaquinol methyltransferase, EC 2.1.1.-
   S-Adenosyl-L-methionine + H+ + 2dmmq7 -> S-Adenosyl-homocysteine + mql7  (cytosol)

16. rxn11642, EC 4.1.1.-
   CO2 + 2-Polyprenylphenol <-> H+ + 4-Hydroxy-3-polyprenylbenzoate  (cytosol)